Galactose metabolism in Lacticaseibacillus rhamnosus MTCC 5462
Subsystem of Lactobacillus rhamnosus MTCC 5462 (Tjmoutinho/Lactobacillus), a genome-scale metabolic model of Lacticaseibacillus rhamnosus MTCC 5462. It holds 16 reactions and 31 genes.
The model file names no subsystems; reactions are grouped by the subsystem or pathway that their identifiers have in BiGG, VMH, KEGG or MetaCyc, so a group may be only a fragment of its pathway.

1. D-Galactonate hydro-lyase (rxn02173_c), EC 4.2.1.6
   D-Galactonate => H2O + 2-Dehydro-3-deoxy-D-galactonate  (cytosol)
   Genes: (947828_._9_._peg_._2241 or 947828_._9_._peg_._2242 or 947828_._9_._peg_._2244) or (947828_._9_._peg_._2241 or 947828_._9_._peg_._2242 or 947828_._9_._peg_._2244)

2. UDPglucose 4-epimerase (rxn00214_c), EC 5.1.3.2
   UDP-glucose <=> UDP-galactose  (cytosol)
   Genes: 947828_._9_._peg_._2460 or 947828_._9_._peg_._2641 or 947828_._9_._peg_._2642

3. UTP:alpha-D-galactose-1-phosphate uridylyltransferase (rxn00355_c), EC 2.7.7.10
   UTP + D-Galactose 1-phosphate <=> PPi + UDP-galactose  (cytosol)
   Genes: 947828_._9_._peg_._2643 or 947828_._9_._peg_._2644

4. a-galactosidase (stachyose) (rxn02596_c), EC 3.2.1.22
   H2O + Stachyose => Galactose + Melitose  (cytosol)
   Genes: 947828_._9_._peg_._3166 or 947828_._9_._peg_._3167 or 947828_._9_._peg_._847

5. melibiose galactohydrolase (rxn00817_c), EC 3.2.1.22
   H2O + Melibiose <=> D-Glucose + Galactose  (cytosol)
   Genes: 947828_._9_._peg_._3166 or 947828_._9_._peg_._3167 or 947828_._9_._peg_._847

6. ATP:D-galactose 1-phosphotransferase (rxn00808_c), EC 2.7.1.6
   ATP + Galactose <=> ADP + H+ + D-Galactose 1-phosphate  (cytosol)
   Genes: 947828_._9_._peg_._2640

7. Raffinose galactohydrolase (rxn00818_c), EC 3.2.1.22
   H2O + Melitose => Sucrose + Galactose  (cytosol)
   Genes: 947828_._9_._peg_._3166 or 947828_._9_._peg_._3167 or 947828_._9_._peg_._847

8. sucrose glucohydrolase (rxn00575_c), EC 3.2.1.10, 3.2.1.20, 3.2.1.48
   H2O + Sucrose => D-Glucose + D-Fructose  (cytosol)
   Genes: (947828_._9_._peg_._1740 or 947828_._9_._peg_._1741 or 947828_._9_._peg_._1810) or (947828_._9_._peg_._2226 or 947828_._9_._peg_._2227) or (947828_._9_._peg_._601 or 947828_._9_._peg_._602 or 947828_._9_._peg_._603)

9. Lactose 6-phosphate 6-phosphogalactohydrolase (rxn02332_c), EC 3.2.1.85
   H2O + Lactose-6-phosphate => beta-D-Glucose + 6-Phospho-D-galactose  (cytosol)
   Genes: 947828_._9_._peg_._2638

10. D-Galactose 6-phosphate ketol-isomerase (rxn02318_c), EC 5.3.1.26
   6-Phospho-D-galactose <=> D-Tagatose 6-phosphate  (cytosol)
   Genes: 947828_._9_._peg_._2663 or 947828_._9_._peg_._2662

11. UTP:D-Tagatose 6-phosphate 1-phosphotransferase (rxn02316_c), EC 2.7.1.11
   UTP + D-Tagatose 6-phosphate <=> UDP + H+ + D-Tagatose 1,6-biphosphate  (cytosol)
   Genes: 947828_._9_._peg_._3416

12. CTP:D-Tagatose 6-phosphate 1-phosphotransferase (rxn02315_c), EC 2.7.1.11
   CTP + D-Tagatose 6-phosphate <=> H+ + CDP + D-Tagatose 1,6-biphosphate  (cytosol)
   Genes: 947828_._9_._peg_._3416

13. ATP:D-tagatose-6-phosphate 1-phosphotransferase (rxn02314_c), EC 2.7.1.11, 2.7.1.144, 2.7.1.56
   ATP + D-Tagatose 6-phosphate <=> ADP + H+ + D-Tagatose 1,6-biphosphate  (cytosol)
   Genes: ((947828_._9_._peg_._1707 or 947828_._9_._peg_._3646) and (947828_._9_._peg_._1708 or 947828_._9_._peg_._2659 or 947828_._9_._peg_._2660)) or 947828_._9_._peg_._3416 or 947828_._9_._peg_._2640

14. ITP:D-Tagatose 6-phosphate 1-phosphotransferase (rxn02317_c), EC 2.7.1.11
   ITP + D-Tagatose 6-phosphate <=> H+ + IDP + D-Tagatose 1,6-biphosphate  (cytosol)
   Genes: 947828_._9_._peg_._3416

15. D-tagatose 1,6-bisphosphate D-glyceraldehyde-3-phosphate-lyase (glycerone-phosphate-forming) (rxn00787_c), EC 4.1.2.40
   D-Tagatose 1,6-biphosphate <=> Glycerone-phosphate + Glyceraldehyde3-phosphate  (cytosol)
   Genes: 947828_._9_._peg_._1591 or 947828_._9_._peg_._1592

16. rxn03838 (rxn03838_c), EC 3.2.1.22
   H2O + Manninotriose => Galactose + Melibiose  (cytosol)
   Genes: 947828_._9_._peg_._3166 or 947828_._9_._peg_._3167 or 947828_._9_._peg_._847

Genes: 947828_._9_._peg_._3416, 947828_._9_._peg_._1707, 947828_._9_._peg_._3646, 947828_._9_._peg_._1708, 947828_._9_._peg_._2659, 947828_._9_._peg_._2660, 947828_._9_._peg_._2640, 947828_._9_._peg_._2241, 947828_._9_._peg_._2242, 947828_._9_._peg_._2244, 947828_._9_._peg_._2460, 947828_._9_._peg_._2641, 947828_._9_._peg_._2642, 947828_._9_._peg_._1591, 947828_._9_._peg_._1592, 947828_._9_._peg_._1740, 947828_._9_._peg_._1741, 947828_._9_._peg_._1810, 947828_._9_._peg_._2226, 947828_._9_._peg_._2227, 947828_._9_._peg_._601, 947828_._9_._peg_._602, 947828_._9_._peg_._603, 947828_._9_._peg_._2663, 947828_._9_._peg_._2662, 947828_._9_._peg_._3166, 947828_._9_._peg_._3167, 947828_._9_._peg_._847, 947828_._9_._peg_._2643, 947828_._9_._peg_._2644, 947828_._9_._peg_._2638